One subsystem of Lactobacillus plantarum strain JBE490 (Tjmoutinho/Lactobacillus), a genome-scale metabolic model of Lactiplantibacillus plantarum: 8 reactions and 7 genes.
The model file names no subsystems; reactions are grouped by the subsystem or pathway that their identifiers have in BiGG, VMH, KEGG or MetaCyc, so a group may be only a fragment of its pathway.

1. ATP:thiamine diphosphotransferase, EC 2.7.6.2
   ATP + Thiamin <=> AMP + TPP + H+  (cytosol)
   Genes: 1590_._466_._peg_._1457

2. ATP:thiamin-phosphate phosphotransferase, EC 2.7.4.16
   ATP + H+ + Thiamine phosphate <=> ADP + TPP  (cytosol)
   Genes: 1590_._466_._peg_._1554

3. Thiamin hydrolase, EC 3.5.99.2
   H2O + Thiamin => H+ + Toxopyrimidine + 4-Methyl-5--2-hydroxyethyl-thiazole  (cytosol)
   Genes: 1590_._466_._peg_._215

4. ATP:4-amino-5-hydroxymethyl-2-methylpyrimidine 5-phosphotransferase, EC 2.7.1.49
   ATP + Toxopyrimidine <=> ADP + H+ + 4-Amino-5-phosphomethyl-2-methylpyrimidine  (cytosol)
   Genes: 1590_._466_._peg_._116

5. ATP:4-amino-2-methyl-5-phosphomethylpyrimidine phosphotransferase, EC 2.7.4.7
   ATP + H+ + 4-Amino-5-phosphomethyl-2-methylpyrimidine <=> ADP + 4-Amino-2-methyl-5-diphosphomethylpyrimidine  (cytosol)
   Genes: 1590_._466_._peg_._116

6. 2-methyl-4-amino-5-hydroxymethylpyrimidine-diphosphate:4-methyl-5-(2-phosphoethyl)-thiazole 2-methyl-4-aminopyridine-5-methenyltransferase, EC 2.5.1.3
   4-Methyl-5--2-phosphoethyl-thiazole + 4-Amino-2-methyl-5-diphosphomethylpyrimidine <=> PPi + Thiamine phosphate  (cytosol)
   Genes: 1590_._466_._peg_._117

7. ATP:4-methyl-5-(2-hydroxyethyl)-thiazole 2-phosphotransferase, EC 2.7.1.50
   ATP + 4-Methyl-5--2-hydroxyethyl-thiazole <=> ADP + H+ + 4-Methyl-5--2-phosphoethyl-thiazole  (cytosol)
   Genes: 1590_._466_._peg_._115

8. 1-Deoxy-D-xylulose-5-phosphate pyruvate-lyase (carboxylating), EC 2.2.1.7
   Pyruvate + H+ + Glyceraldehyde3-phosphate => CO2 + 1-deoxy-D-xylulose5-phosphate  (cytosol)
   Genes: 1590_._466_._peg_._2327

Subsystem: Thiamine metabolism